Biopterin metabolism in Homo sapiens
Subsystem of Generic genome-scale metabolic model of Homo sapiens (QuantitativeBiology/ai-hackathon-humangem), a genome-scale metabolic model of Homo sapiens. It holds 27 reactions and 12 genes.

reaction | equation | compartment | EC | gene rule | PMID
MAR04160: GTP 7,8-8,9-dihydrolase | GTP + H2O -> 6-[(1S,2R)-1,2-dihydroxy-3-triphosphooxypropyl]-7,8-dihydropterin + formate + H+ | cytosol | 3.5.4.16 | GCH1 | 10727395
MAR04163: 6-pyruvoyltetrahydropterin synthase | 6-[(1S,2R)-1,2-dihydroxy-3-triphosphooxypropyl]-7,8-dihydropterin -> 6-pyruvoyltetrahydropterin + triphosphate | cytosol | 4.2.3.12 | PTS | 7493990
MAR04165: tetrahydrobiopterin:NADP+ oxidoreductase (6-pyruvoyltetrahydropterin-forming) | 6-pyruvoyltetrahydropterin + 2 H+ + 2 NADPH <-> 2 NADP+ + tetrahydrobiopterin | cytosol | 1.1.1.153 | SPR | -
MAR02119: L-Tryptophan, Tetrahydrobiopterin:Oxygen Oxidoreductase (5-Hydroxylating) | O2 + tetrahydrobiopterin + tryptophan -> 5-hydroxy-L-tryptophan + dihydrobiopterin + H2O | cytosol | 1.14.16.4 | TPH1 or TPH2 | -
MAR04523: 5,6,7,8-tetrahydrobiopterin:NADP+ oxidoreductase | dihydrobiopterin + H+ + NADPH <-> NADP+ + tetrahydrobiopterin | cytosol | 1.5.1.34 | QDPR | 7317032
MAR08740: 5-methyl-THF to 5,10-methylene-THF conversion | 5-methyl-THF + dihydrobiopterin -> 5,10-methylene-THF + H+ + tetrahydrobiopterin | cytosol | - | - | -
MAR04166: 6-Lactoyl-5,6,7,8-tetrahydropterin:NADP+ 2'-oxidoreductase | 6-pyruvoyltetrahydropterin + H+ + NADPH -> 6-lactoyl-5,6,7,8-tetrahydropterin + NADP+ | cytosol | 1.1.1.153, 1.1.1.220 | SPR | 1883349, 2511841
MAR04167: tetrahydrobiopterin:NADP+ oxidoreductase | 6-lactoyl-5,6,7,8-tetrahydropterin + H+ + NADPH -> NADP+ + tetrahydrobiopterin | cytosol | 1.1.1.153 | SPR | 1883349
MAR04816: 7,8-dihydroneopterin-3'-triphosphate phosphohydrolase (alkaline optimum) | 6-[(1S,2R)-1,2-dihydroxy-3-triphosphooxypropyl]-7,8-dihydropterin + 3 H2O -> dihydroneopterin + 2 H+ + 3 Pi | cytosol | 3.1.3.1 | ALPL or ALPP or ALPG or ALPI | 1730777
MAR04817: GTP cyclohydrolase | 2,5-diamino-6-(5-triphosphoryl-3,4-trihydroxy-2-oxopentyl)-amino-4-oxopyrimidine <-> 6-[(1S,2R)-1,2-dihydroxy-3-triphosphooxypropyl]-7,8-dihydropterin + H2O | cytosol | 3.5.4.16 | GCH1 | 10727395
MAR04833: formamidopyrimidine nucleoside triphosphate amidohydrolase | 2,5-diaminopyrimidine nucleoside triphosphate + formate + H+ <-> formamidopyrimidine nucleoside triphosphate + H2O | cytosol | 3.5.4.16 | GCH1 | 10727395
MAR04162: GTP 7,8-8,9-dihydrolase | GTP + H2O -> 6-[(1S,2R)-1,2-dihydroxy-3-triphosphooxypropyl]-7,8-dihydropterin + formate + H+ | nucleus | 3.5.4.16 | GCH1 | 10727395
MAR04818: GTP cyclohydrolase | 2,5-diamino-6-(5-triphosphoryl-3,4-trihydroxy-2-oxopentyl)-amino-4-oxopyrimidine <-> 6-[(1S,2R)-1,2-dihydroxy-3-triphosphooxypropyl]-7,8-dihydropterin + H2O | nucleus | 3.5.4.16 | GCH1 | 10727395
MAR08738: 6-pyruvoyltetrahydropterin synthase | 6-[(1S,2R)-1,2-dihydroxy-3-triphosphooxypropyl]-7,8-dihydropterin -> 6-pyruvoyltetrahydropterin + triphosphate | nucleus | 4.2.3.12 | - | -
MAR08739: tetrahydrobiopterin:NADP+ oxidoreductase (6-pyruvoyltetrahydropterin-forming) | 6-pyruvoyltetrahydropterin + 2 H+ + 2 NADPH -> 2 NADP+ + tetrahydrobiopterin | nucleus | 1.1.1.153 | SPR | -
MAR04834: formamidopyrimidine nucleoside triphosphate amidohydrolase | 2,5-diaminopyrimidine nucleoside triphosphate + formate + H+ <-> formamidopyrimidine nucleoside triphosphate + H2O | nucleus | 3.5.4.16 | GCH1 | 10727395
MAR04169: GTP 8,9-hydrolase | GTP + H2O -> formamidopyrimidine nucleoside triphosphate | cytosol | 3.5.4.16 | GCH1 | 10727395
MAR04170: GTP 8,9-hydrolase | GTP + H2O -> formamidopyrimidine nucleoside triphosphate | nucleus | 3.5.4.16 | GCH1 | 10727395
MAR04539: 4a-hydroxytetrahydrobiopterin dehydratase (4alpha-hydroxytetrahydrobiopterin) | 4alpha-hydroxytetrahydrobiopterin <-> H2O + O2-4a-cyclic-tetrahydrobiopterin | cytosol | 4.2.1.96 | PCBD2 or PCBD1 | 10727395, 8921004, 10727395, 10727395, 10727395
MAR04541: 4a-hydroxytetrahydrobiopterin dehydratase (O2-4a-cyclic-tetrahydrobiopterin) | O2-4a-cyclic-tetrahydrobiopterin <-> quinonoid dihydrobiopterin | cytosol | 4.2.1.96 | PCBD2 or PCBD1 | -
MAR04543: 4a-hydroxytetrahydrobiopterin hydro-lyase | 4alpha-hydroxytetrahydrobiopterin <-> H2O + quinonoid dihydrobiopterin | cytosol | 4.2.1.96 | PCBD2 or PCBD1 | 1988938, 1355046, 10727395
MAR04540: 4a-hydroxytetrahydrobiopterin dehydratase (4alpha-hydroxytetrahydrobiopterin) | 4alpha-hydroxytetrahydrobiopterin <-> H2O + O2-4a-cyclic-tetrahydrobiopterin | nucleus | 4.2.1.96 | PCBD2 or PCBD1 | 10727395, 8921004, 10727395, 10727395, 10727395
MAR04542: 4a-hydroxytetrahydrobiopterin dehydratase (O2-4a-cyclic-tetrahydrobiopterin) | O2-4a-cyclic-tetrahydrobiopterin <-> quinonoid dihydrobiopterin | nucleus | 4.2.1.96 | PCBD2 or PCBD1 | 8921004
MAR04544: 4a-hydroxytetrahydrobiopterin hydro-lyase | 4alpha-hydroxytetrahydrobiopterin <-> H2O + quinonoid dihydrobiopterin | nucleus | 4.2.1.96 | PCBD2 or PCBD1 | 1988938, 1355046, 10727395
MAR04835: 2,5-diaminopyrimidine nucleoside triphosphate mutase | 2,5-diamino-6-(5-triphosphoryl-3,4-trihydroxy-2-oxopentyl)-amino-4-oxopyrimidine <-> 2,5-diaminopyrimidine nucleoside triphosphate | cytosol | 3.5.4.16 | GCH1 | 10727395
MAR04836: 2,5-diaminopyrimidine nucleoside triphosphate mutase | 2,5-diamino-6-(5-triphosphoryl-3,4-trihydroxy-2-oxopentyl)-amino-4-oxopyrimidine <-> 2,5-diaminopyrimidine nucleoside triphosphate | nucleus | 3.5.4.16 | GCH1 | 10727395
MAR08538: 4a-hydroxytetrahydrobiopterin hydro-lyase | 4alpha-hydroxytetrahydrobiopterin -> dihydrobiopterin + H2O | cytosol | 4.2.1.96 | PCBD2 or PCBD1 | -

Genes: TPH1, TPH2, GCH1, PTS, SPR, QDPR, PCBD2, PCBD1, ALPL, ALPP, ALPG, ALPI